One subsystem of blankName (saracardoso/Metabolic_Models), a genome-scale metabolic model of Homo sapiens: 13 reactions and 19 genes.

1. MAR04078, EC 1.5.3.17
   H2O + O2 + spermine -> 3-amino-propanal + H2O2 + spermidine  (cytosol)
   Genes: SMOX
   KEGG R09076 Closed in the default model.

2. MAR04079, EC 1.2.1.3
   3-amino-propanal + H2O + NADP+ -> beta-alanine + 2 H+ + NADPH  (cytosol)
   Genes: ALDH3A2 or ALDH2 or ALDH1B1 or ALDH9A1 or ALDH7A1 Closed in the default model.

3. MAR04425, EC 6.3.2.11
   ATP + beta-alanine + histidine -> AMP + carnosine + H+ + PPi  (cytosol)
   Genes: CARNS1
   Evidence: PMID 448355, 487087
   KEGG R01164; MetaNetX MNXR105319, MNXR106848

4. MAR04427, EC 3.4.13.3, 3.4.13.20
   carnosine + H2O -> beta-alanine + histidine  (cytosol)
   Genes: CNDP2 or CNDP1
   Evidence: PMID 2334521, 4026801
   KEGG R01166; MetaNetX MNXR100638, MNXR106849 Closed in the default model.

5. MAR07993, EC 1.2.1.3
   3-amino-propanal + H2O + NAD+ -> beta-alanine + 2 H+ + NADH  (cytosol)
   Genes: ALDH3A2 or ALDH2 or ALDH1B1 or ALDH9A1 or ALDH7A1
   MetaNetX MNXR95891 Closed in the default model.

6. MAR07991
   H2O + O2 + spermidine -> 1,3-diaminopropane + 4-aminobutanal + H2O2  (cytosol)
   KEGG R01914; MetaNetX MNXR104481 Closed in the default model.

7. MAR07992, EC 1.4.3.6, 1.4.3.21, 1.4.3.22
   1,3-diaminopropane + H2O + O2 -> 3-amino-propanal + H+ + H2O2 + NH3  (cytosol)
   Genes: AOC1 or AOC3 or AOC2
   MetaNetX MNXR94687 Closed in the default model.

8. 1, 3-Diaminopropane:Oxygen Oxidoreductase (Deaminating), EC 1.4.3.6
   1,3-diaminopropane + H2O + O2 -> 3-amino-propanal + H2O2 + NH4+  (cytosol)
   Genes: AOC1 or AOC3 or AOC2
   Evidence: PMID 15035803, 8920635, 9653080
   MetaNetX MNXR94687 Closed in the default model.

9. MAR04689
   4-aminobutanal + H2O + NAD+ -> 4-aminobutyrate + 2 H+ + NADH  (cytosol)
   Genes: ALDH9A1
   KEGG R02549; MetaNetX MNXR95191

10. MAR04174, EC 4.1.1.11, 4.1.1.15
   aspartate + H+ -> beta-alanine + CO2  (cytosol)
   Genes: GAD1 or GAD2
   Evidence: PMID 10411630, 12887686, 1516767, 2878977, 6387051, 6707648
   KEGG R00489; MetaNetX MNXR96077

11. MAR04330, EC 2.6.1.55, 2.6.1.19
   3-oxopropanoate + glutamate <-> AKG + beta-alanine  (mitochondria)
   Genes: ABAT
   Evidence: PMID 10447691, 23842, 3113494, 3132542, 4154214, 4719123, 7851425
   KEGG R00908; MetaNetX MNXR95862

12. MAR04347, EC 3.5.1.6
   3-ureidopropionate + H+ + H2O -> beta-alanine + CO2 + NH3  (cytosol)
   Genes: UPB1
   Evidence: PMID 10542323, 15638804, 3678231
   KEGG R00905; MetaNetX MNXR96347 Closed in the default model.

13. MAR04735, EC 4.2.1.17
   acrylyl-CoA + H2O <-> 3-hydroxypropionyl-CoA  (mitochondria)
   Genes: HADHA and EHHADH and ECHS1
   Evidence: PMID 10671535
   KEGG R03045; MetaNetX MNXR100691

Subsystem: Beta-alanine metabolism